AGORA2 Salmonella enterica subsp enterica serovar Enteritidis str 648899 3 17: Cholesterol metabolism
Organism: Salmonella enterica subsp enterica serovar Enteritidis str 648899 3 17
5 reactions and 7 genes.

reaction | equation | compartment | EC | gene rule | PMID
Dimethylallyltranstransferase | Dimethylallyl diphosphate + Isopentenyl diphosphate → Geranyl diphosphate + Diphosphate | cytosol | 2.5.1.1 | (WP_000348077.1 or SEEE9317_RS43420) and unknown genes and (SEEE9317_RS40520 or WP_001047354.1) | -
Geranyltranstransferase | Geranyl diphosphate + Isopentenyl diphosphate → Farnesyl diphosphate + Diphosphate | cytosol | 2.5.1.10 | ((SEEE9317_RS40520 or WP_001047354.1) and unknown gene and (WP_000348077.1 or SEEE9317_RS43420) and unknown gene) or (WP_000348077.1 or SEEE9317_RS43420) | -
Farnesyltranstransferase | Farnesyl diphosphate + Isopentenyl diphosphate → 2-trans,6-trans,10-trans-geranylgeranyl diphosphate(3-) + Diphosphate | cytosol | 2.5.1.29 | WP_001047354.1 or SEEE9317_RS40520 | -
Farnesyltranstransferase (Trans, Trans, Cis-Geranylgeranyl Diphosphate-Generating) | Farnesyl diphosphate + Isopentenyl diphosphate → Diphosphate + trans,trans,cis-Geranylgeranyl diphosphate | cytosol | 2.5.1.- | SEEE9317_RS45700 | -
Squalene epoxidase (nad[c]) | H+ + NADH + O2 + squalene → (S)-2,3-epoxysqualene + H2O + NAD+ | cytosol | - | WP_000122629.1 or WP_000826825.1 | -

Genes: WP_000348077.1, SEEE9317_RS43420, SEEE9317_RS40520, WP_001047354.1, SEEE9317_RS45700, WP_000122629.1, WP_000826825.1